Glycosylphosphatidylinositol (gpi)-anchor biosynthesis in an organism or community that the file does not name
Subsystem of tarmodelcandida only guolv (hongzhonglu/AlphaGEM), a genome-scale metabolic model of an organism or community that the file does not name. It holds 8 reactions and 9 genes.

- 6-(N-acetyl-alpha-D-glucosaminyl)-1-phosphatidyl-1D-myo-inositol + H2O <=> 6-(alpha-D-glucosaminyl)-1-phosphatidyl-1D-myo-inositol + acetate + H+ in the er. GPI-anchor assembly, step 2 (EC 3.5.1.89), encoded by A0A1D8PEU2. PMID 10085243. KEGG R05917; MetaNetX MNXR95257. alternative MetaNetX ID MNXR95258 (PR #220) | KEGG ID curated (PR #220)
- 6-(alpha-D-glucosaminyl)-1-phosphatidyl-1D-myo-inositol + palmitoyl-CoA <=> 6-(alpha-D-glucosaminyl)-O-acyl-1-phosphatidyl-1D-myo-inositol + CoA in the er. acylation of GPI inositol at 2 position, GPI-anchor assembly, step 3 (EC 2.3.-.-), encoded by Q873N2. PMID 12714589.
- 6-(alpha-D-glucosaminyl)-O-acyl-1-phosphatidyl-1D-myo-inositol + dolichyl D-mannosyl phosphate <=> 6-O-[alpha-D-mannosyl-(1->4)-alpha-D-glucosaminyl]-O-acyl-1-phosphatidyl-1D-myo-inositol + dolichyl phosphate in the er. GPI-anchor assembly, step 5 (EC 2.4.1.-), encoded by Q5AMR5. PMID 11102867.
- 6-O-[alpha-D-mannosyl-(1->4)-alpha-D-glucosaminyl]-O-acyl-1-phosphatidyl-1D-myo-inositol + phosphatidylethanolamine backbone <=> 6-O-{2-O-[(2-aminoethyl)phosphoryl]-alpha-D-mannosyl-(1->4)-alpha-D-glucosaminyl}-O-acyl-1-phosphatidyl-1D-myo-inositol in the er. GPI-anchor assembly, step 6 (EC 2.-.-.-), encoded by Q5A3M6. PMID 11102867.
- 6-O-{2-O-[(2-aminoethyl)phosphoryl]-alpha-D-mannosyl-(1->4)-alpha-D-glucosaminyl}-O-acyl-1-phosphatidyl-1D-myo-inositol + dolichyl D-mannosyl phosphate <=> 6-O-{alpha-D-mannosyl-(1->6)-2-O-[(2-aminoethyl)phosphoryl]-alpha-D-mannosyl-(1->4)-alpha-D-glucosaminyl}-O-acyl-1-phosphatidyl-1D-myo-inositol + dolichyl phosphate in the er. GPI-anchor assembly, step 7 (EC 2.4.1.-), encoded by Q59VN0. PMID 15623507.
- 6-O-{alpha-D-mannosyl-(1->6)-2-O-[(2-aminoethyl)phosphoryl]-alpha-D-mannosyl-(1->4)-alpha-D-glucosaminyl}-O-acyl-1-phosphatidyl-1D-myo-inositol + dolichyl D-mannosyl phosphate <=> 6-O-{alpha-D-mannosyl-(1->2)-alpha-D-mannosyl-(1->6)-2-O-[(2-aminoethyl)phosphoryl]-alpha-D-mannosyl-(1->4)-alpha-D-glucosaminyl}-O-acyl-1-phosphatidyl-1D-myo-inositol in the er. GPI-anchor assembly, step 8 (EC 2.4.1.-), encoded by Q5AK24. PMID 11102867.
- 6-O-{alpha-D-mannosyl-(1->2)-alpha-D-mannosyl-(1->6)-2-O-[(2-aminoethyl)phosphoryl]-alpha-D-mannosyl-(1->4)-alpha-D-glucosaminyl}-O-acyl-1-phosphatidyl-1D-myo-inositol + phosphatidylethanolamine backbone <=> 6-[6-(2-aminoethylphosphoryl)-alpha-mannosyl-(1->6)-2-(2-aminoethylphosphoryl)-alpha-mannosyl-(1->6)-alpha-2-(2-aminoethylphosphoryl)mannosyl-(1->4)-alpha-glucosaminyl]-O-acyl-1-phosphatidyl-1D-myo-inositol + diglyceride backbone in the er. GPI-anchor assembly, step 9 (EC 2.-.-.-), encoded by Q5AFT2 or A0A1D8PGZ7. PMID 10793139.
- dolichyl D-mannosyl phosphate + G00149 <=> dolichyl phosphate + H+ + G00140 in the er. GPI mannosyltransferase 4 (EC 2.4.1.-) (GPI mannosyltransferase IV) (GPI-MT-IV), encoded by Q5A0L9. KEGG R07129; MetaNetX MNXR110833. added after new annotation (PR #142)

Genes: Q873N2, A0A1D8PEU2, Q5A3M6, Q59VN0, Q5AK24, Q5AFT2, A0A1D8PGZ7, Q5A0L9, Q5AMR5